One subsystem of 1219382.0 (lanl/friendlyNets), a genome-scale metabolic model of Acinetobacter nectaris: 16 reactions and 14 genes.
The model file names no subsystems; reactions are grouped by the subsystem or pathway that their identifiers have in BiGG, VMH, KEGG or MetaCyc, so a group may be only a fragment of its pathway.

reaction | equation | compartment | EC | gene rule | PMID
5,6,7,8-tetrahydrobiopterin:NAD+ oxidoreductase | Dihydrobiopterin + NADH + H+ <-> Tetrahydrobiopterin + NAD | cytosol | 1.5.1.34, 1.6.99.7 | MCF9046052.1 | -
5,6,7,8-tetrahydrobiopterin:NADP+ oxidoreductase | NADPH + H+ + Dihydrobiopterin <-> NADP + Tetrahydrobiopterin | cytosol | 1.5.1.34 | MCF9046052.1 | -
chorismate:L-glutamine aminotransferase | L-Glutamine + Chorismate <-> L-Glutamate + ADC | cytosol | 2.6.1.85 | MCF9047237.1 or MCF9046223.1 | -
7,8-dihydropteroate:L-glutamate ligase (ADP-forming) | ATP + L-Glutamate + Dihydropteroate -> ADP + Phosphate + H+ + Dihydrofolate | cytosol | 6.3.2.12, 6.3.2.17 | MCF9047308.1 and MCF9047308.1 | -
Tetrahydrofolate:L-glutamate gamma-ligase (ADP-forming) | ATP + L-Glutamate + Tetrahydrofolate -> THF-L-glutamate + ADP + Phosphate + H+ | cytosol | 6.3.2.17 | MCF9047308.1 | -
4-amino-4-deoxychorismate pyruvate-lyase | ADC -> Pyruvate + H+ + ABEE | cytosol | 4.1.3.38 | MCF9045938.1 | -
2-amino-4-hydroxy-6-hydroxymethyl-7,8-dihydropteridine-diphosphate:4-aminobenzoate 2-amino-4-hydroxydihydropteridine-6-methenyltransferase | ABEE + 2-Amino-4-hydroxy-6-hydroxymethyl-7-8-dihydropteridinediphosphate -> PPi + H+ + Dihydropteroate | cytosol | 2.5.1.15 | MCF9045951.1 or MCF9046445.1 or MCF9045164.1 | -
2-amino-4-hydroxy-6-hydroxymethyl-7,8-dihydropteridine:4-aminobenzoate 2-amino-4-hydroxydihydropteridine-6-methenyltransferase | ABEE + 6-hydroxymethyl dihydropterin <-> H2O + Dihydropteroate | cytosol | 2.5.1.15 | MCF9045951.1 or MCF9046445.1 or MCF9045164.1 | -
GTP 8,9-hydrolase | H2O + GTP -> Formamidopyrimidine nucleoside triphosphate | cytosol | 3.5.4.16 | MCF9046882.1 or MCF9046227.1 | -
formamidopyrimidine nucleoside triphosphate amidohydrolase | Formamidopyrimidine nucleoside triphosphate + H2O <-> 2,5-Diaminopyrimidine nucleoside triphosphate + Formate + H+ | cytosol | 3.5.4.16 | MCF9046882.1 or MCF9046227.1 | -
2,5-Diaminopyrimidine nucleoside triphosphate mutase | 2,5-Diaminopyrimidine nucleoside triphosphate <-> 2,5-Diamino-6-(5'-triphosphoryl-3',4'-trihydroxy-2'-oxopentyl)- amino-4-oxopyrimidine | cytosol | 3.5.4.16 | MCF9046882.1 or MCF9046227.1 | -
2-Amino-4-hydroxy-6-(erythro-1,2,3-trihydroxypropyl) dihydropteridine triphosphate hydrolase | 2,5-Diamino-6-(5'-triphosphoryl-3',4'-trihydroxy-2'-oxopentyl)- amino-4-oxopyrimidine -> 7,8-Dihydroneopterin 3'-triphosphate + H2O | cytosol | 3.5.4.16 | MCF9046882.1 or MCF9046202.1 or MCF9046227.1 | -
2-Amino-4-hydroxy-6-(erythro-1,2,3-trihydroxypropyl) dihydropteridine triphosphate phosphohydrolase (alkaline optimum) | 3 H2O + 7,8-Dihydroneopterin 3'-triphosphate -> 3 Phosphate + 3 H+ + Dihydroneopterin | cytosol | 3.1.3.1 | MCF9047186.1 | -
2-amino-4-hydroxy-6-(D-erythro-1,2,3-trihydroxypropyl)-7,8-dihydropteridine glycolaldehyde-lyase | Dihydroneopterin <-> Glycolaldehyde + 6-hydroxymethyl dihydropterin | cytosol | 4.1.2.25 | MCF9045952.1 | -
ATP:2-amino-4-hydroxy-6-hydroxymethyl-7,8-dihydropteridine 6'-pyrophosphotransferase | ATP + 6-hydroxymethyl dihydropterin -> AMP + H+ + 2-Amino-4-hydroxy-6-hydroxymethyl-7-8-dihydropteridinediphosphate | cytosol | 2.7.6.3 | MCF9045951.1 or MCF9046445.1 | -
7-aminomethyl-7-carbaguanine:NADP+ oxidoreductase | Base Q + 2 NADP <-> 7-Cyano-7-deazaguanine + 2 NADPH + 3 H+ | cytosol | 1.7.1.13 | MCF9046862.1 | -

Genes: MCF9045951.1, MCF9046445.1, MCF9045164.1, MCF9045952.1, MCF9046882.1, MCF9046202.1, MCF9046227.1, MCF9047186.1, MCF9046052.1, MCF9045938.1, MCF9047237.1, MCF9046223.1, MCF9047308.1, MCF9046862.1

Subsystem: Folate biosynthesis